# Cardiolipin Biosynthesis CL(i-13:0/i-19:0/i-13:0/i-21:0) (SMP0059320, PW060259)

Organism: Homo sapiens
Category: Disease

## Summary
Cardiolipin (CL) is an important component of the inner mitochondrial membrane where it constitutes about 20% of the total lipid composition. It is essential for the optimal function of numerous enzymes that are involved in mitochondrial energy metabolism. (Wikipedia) Cardiolipin biosynthesis occurs mainly in the mitochondria, but there also exists an alternative synthesis route for CDP-diacylglycerol that takes place in the endoplasmic reticulum. This second route may supplement this pathway. All membrane-localized enzymes are coloured dark green in the image. First, dihydroxyacetone phosphate (or glycerone phosphate) from glycolysis is used by the cytosolic enzyme glycerol-3-phosphate dehydrogenase [NAD(+)] to synthesize sn-glycerol 3-phosphate. Second, the mitochondrial outer membrane enzyme glycerol-3-phosphate acyltransferase esterifies an acyl-group to the sn-1 position of sn-glycerol 3-phosphate to form 1-acyl-sn-glycerol 3-phosphate (lysophosphatidic acid or LPA). Third, the enzyme 1-acyl-sn-glycerol-3-phosphate acyltransferase converts LPA into phosphatidic acid (PA or 1,2-diacyl-sn-glycerol 3-phosphate) by esterifying an acyl-group to the sn-2 position of the glycerol backbone. PA is then transferred to the inner mitochondrial membrane to continue cardiolipin synthesis. Fourth, magnesium-dependent phosphatidate cytidylyltransferase catalyzes the conversion of PA into CDP-diacylglycerol. Fifth, CDP-diacylglycerol--glycerol-3-phosphate 3-phosphatidyltransferase synthesizes phosphatidylglycerophosphate (PGP). Sixth, phosphatidylglycerophosphatase and protein-tyrosine phosphatase dephosphorylates PGP to form phosphatidylglycerol (PG). Last, cardiolipin synthase catalyzes the synthesis of cardiolipin by transferring a phosphatidyl group from a second CDP-diacylglycerol to PG. It requires a divalent metal cation cofactor. Newly synthesized cardiolipins undergo remodeling, a process carried out by the enzyme tafazzin. A mutated tafazzin gene disrupts this post-synthetic remodeling and causes Barth syndrome (BTHS), an X-linked human disease (PMID: 16973164). BTHS patients seem to lack acyl specificity and consequently, many potential cardiolipin species can exist (PMID: 16226238).

## Reactions
1. NADH + Dihydroxyacetone phosphate + Hydrogen Ion => NAD + Glycerol 3-phosphate; catalysed by Glycerol-3-phosphate dehydrogenase [NAD(+)], cytoplasmic (GPD1)
2. Isotridecanoyl-CoA + Glycerol 3-phosphate => Coenzyme A + LPA(i-13:0/0:0); catalysed by Glycerol-3-phosphate acyltransferase 1, mitochondrial (GPAM)
3. LPA(i-13:0/0:0) + Isononadecanoyl-CoA => Coenzyme A + PA(i-13:0/i-19:0); catalysed by 1-acyl-sn-glycerol-3-phosphate acyltransferase epsilon (AGPAT5)
4. Cytidine triphosphate + PA(i-13:0/i-19:0) => CDP-DG(i-13:0/i-19:0) + Pyrophosphate; catalysed by Phosphatidate cytidylyltransferase 2 (CDS2); EC 2.7.7.41
5. CDP-DG(i-13:0/i-19:0) + Glycerol 3-phosphate => PGP(i-13:0/i-19:0) + Cytidine monophosphate; catalysed by CDP-diacylglycerol--glycerol-3-phosphate 3-phosphatidyltransferase, mitochondrial (PGS1); EC 2.7.8.5
6. PGP(i-13:0/i-19:0) + Water => PG(i-13:0/i-19:0) + Phosphate; catalysed by Phosphatidylglycerophosphatase and protein-tyrosine phosphatase 1 (PTPMT1)
7. CDP-DG(i-13:0/i-21:0) + PG(i-13:0/i-19:0) => CL(i-13:0/i-19:0/i-13:0/i-21:0) + Cytidine monophosphate; catalysed by Cardiolipin synthase (CRLS1)

## Linked pathways
Glycolysis via Dihydroxyacetone phosphate

## Proteins
Phosphatidate cytidylyltransferase 2 (CDS2, O95674); Cardiolipin synthase (CRLS1, Q9UJA2); CDP-diacylglycerol--glycerol-3-phosphate 3-phosphatidyltransferase, mitochondrial (PGS1, Q32NB8); Glycerol-3-phosphate acyltransferase 1, mitochondrial (GPAM, Q9HCL2); Glycerol-3-phosphate dehydrogenase [NAD(+)], cytoplasmic (GPD1, P21695); Phosphatidylglycerophosphatase and protein-tyrosine phosphatase 1 (PTPMT1, Q8WUK0); 1-acyl-sn-glycerol-3-phosphate acyltransferase epsilon (AGPAT5, Q9NUQ2)

## Metabolites
CDP-DG(i-13:0/i-19:0); CDP-DG(i-13:0/i-21:0); CL(i-13:0/i-19:0/i-13:0/i-21:0); Coenzyme A; Cytidine monophosphate; Cytidine triphosphate; Dihydroxyacetone phosphate; Glycerol 3-phosphate; Hydrogen Ion; Isononadecanoyl-CoA; Isotridecanoyl-CoA; LPA(i-13:0/0:0); NAD; NADH; PA(i-13:0/i-19:0); PG(i-13:0/i-19:0); PGP(i-13:0/i-19:0); Phosphate; Pyrophosphate; Water

## References
PMID 16678169, PMID 21173190, PMID 22409430, PMID 18238778, PMID 16460752, PMID 24549054, PMID 7772607, PMID 14702039, PMID 17974005